Pathway: Flagellar assembly - Clostridium felsineum DSM 793
KEGG pathway caun02040
Organism: Clostridium felsineum DSM 793 (Prokaryotes > Bacteria > Clostridia > Clostridium)
The steps and any description are KEGG's general ones. This genome's genes are matched to them by orthology.
Class: Cellular Processes > Cell motility

Genes:
* fliE (CLAUR_009120): Flagellar hook-basal body complex protein FliE [K02408]
* CLAUR_009110: hypothetical protein [K02409]
* fliG (CLAUR_009100): Flagellar motor switch protein FliG [K02410]
* CLAUR_009090: hypothetical protein [K02411]
* yscN (CLAUR_009080): putative ATP synthase YscN [K02412; EC 7.4.2.8]
* CLAUR_009070: hypothetical protein [K02413]
* CLAUR_009060: hypothetical protein [K02414]
* CLAUR_009010: hypothetical protein [K02415]
* fliM (CLAUR_009760): Flagellar motor switch protein FliM [K02416]
* CLAUR_009750: hypothetical protein [K02417]
* CLAUR_009000: hypothetical protein [K02418]
* fliP (CLAUR_008990): Flagellar biosynthetic protein FliP [K02419]
* CLAUR_008980: hypothetical protein [K02420]
* flhA (CLAUR_008960): Flagellar biosynthesis protein FlhA [K02400]
* CLAUR_008970: hypothetical protein [K13820]
* flgB (CLAUR_009140): Flagellar basal body rod protein FlgB [K02387]
* flgC (CLAUR_009130): Flagellar basal-body rod protein FlgC [K02388]
* CLAUR_009050: hypothetical protein [K02389]
* flgE (CLAUR_009030): Flagellar hook protein FlgE [K02390]
* flgG_2 (CLAUR_008890): Flagellar basal-body rod protein FlgG [K02391]
* flgG_1 (CLAUR_008880): Flagellar basal-body rod protein FlgG [K02392]
* CLAUR_009720: hypothetical protein [K02396]
* CLAUR_009710: hypothetical protein [K02397]
* flaB3 (CLAUR_004920): Flagellar filament 30.7 kDa core protein [K02406]
* hag_1 (CLAUR_009160): Flagellin [K02406]
* hag_2 (CLAUR_009630): Flagellin [K02406]
* fliD (CLAUR_009650): Flagellar hook-associated protein 2 [K02407]
* fliS (CLAUR_009660): Flagellar secretion chaperone FliS [K02422]
* CLAUR_009640: hypothetical protein [K02423]
* pomA (CLAUR_024130): Chemotaxis protein PomA [K02556]
* motB (CLAUR_024120): Motility protein B [K02557]
* CLAUR_009740: hypothetical protein [K02398]
* tcyA (CLAUR_032720): L-cystine-binding protein TcyA [K02424]
* sigA_2 (CLAUR_011260): RNA polymerase sigma factor SigA [K03086]
* rpoN (CLAUR_017130): RNA polymerase sigma-54 factor [K03092]
* sigD (CLAUR_008920): RNA polymerase sigma-D factor [K02405]
